1263760.3 (emmamglass/PATHGENN): Glutathione metabolism
Organism: Mycoplasmoides pneumoniae 85138
3 reactions and 2 genes.
The model file names no subsystems; reactions are grouped by the subsystem or pathway that their identifiers have in BiGG, VMH, KEGG or MetaCyc, so a group may be only a fragment of its pathway.
The model names genes by KEGG entries, such as mpn:MPN572. These are probably homologs, not this organism's own genes.

- R-S-Cysteinylglycine + H2O <=> R-S-Alanine + Glycine in the cytosol. Cytosol Aminopeptidase (EC 3.4.11.1, 3.4.11.2, 3.4.11.23), encoded by mpn:MPN572.
- Cys-Gly + H2O <=> L-Cysteine + Glycine in the cytosol. L-cysteinylglycine dipeptidase (EC 3.4.11.1, 3.4.11.2, 3.4.11.23), encoded by mpn:MPN572.
- Oxidized glutathione + NADPH + H+ <=> NADP + 2 GSH in the cytosol. Glutathione Reductase (Nadph) (EC 1.6.4.2, 1.8.1.7), encoded by cat:CA2559_02575.